Pathway: Metabolic pathways - Paraburkholderia acidisoli (part 5 of 11)
KEGG pathway pacs01100
Organism: Paraburkholderia acidisoli (Prokaryotes > Bacteria > Betaproteobacteria > Paraburkholderia)
Genes are placed on KEGG's reference pathway by orthology. The organism may not use every step.

[Glutathione biosynthesis, glutamate => glutathione (module M00118, complete in this genome)]
Step 1: L-Glutamate <=> gamma-L-Glutamyl-L-cysteine. ATP + L-Glutamate + L-Cysteine <=> ADP + Orthophosphate + gamma-L-Glutamyl-L-cysteine (R00894, EC 6.3.2.2). Catalysed by glutamate---cysteine ligase: gshA (FAZ98_01150), FAZ98_14230; glutamate---cysteine ligase / carboxylate-amine ligase: FAZ98_14110.
Step 2: gamma-L-Glutamyl-L-cysteine <=> Glutathione. ATP + gamma-L-Glutamyl-L-cysteine + Glycine <=> ADP + Orthophosphate + Glutathione (R00497, EC 6.3.2.3). Catalysed by glutathione synthase: gshB (FAZ98_01155).

[Anthranilate degradation, anthranilate => catechol (module M00637, complete in this genome)]
Step 1: Anthranilate <=> Catechol. Anthranilate + Oxygen + NADH + H+ <=> Catechol + Ammonia + CO2 + NAD+ (R00823, EC 1.14.12.1). Catalysed by anthranilate 1,2-dioxygenase large subunit: FAZ98_30600; anthranilate 1,2-dioxygenase small subunit: FAZ98_30605; anthranilate 1,2-dioxygenase ferredoxin component: FAZ98_30610; anthranilate 1,2-dioxygenase ferredoxin reductase component: FAZ98_30615. Alternatively: Anthranilate + Oxygen + NADPH + H+ <=> Catechol + Ammonia + CO2 + NADP+ (R00825, EC 1.14.12.1). Catalysed by anthranilate 1,2-dioxygenase large subunit: FAZ98_30600; anthranilate 1,2-dioxygenase small subunit: FAZ98_30605; anthranilate 1,2-dioxygenase ferredoxin component: FAZ98_30610; anthranilate 1,2-dioxygenase ferredoxin reductase component: FAZ98_30615.

[Phosphate acetyltransferase-acetate kinase pathway, acetyl-CoA => acetate (module M00579, complete in this genome)]
Step 1: Acetyl-CoA <=> Acetyl phosphate. Acetyl-CoA + Orthophosphate <=> CoA + Acetyl phosphate (R00230, EC 2.3.1.8). Catalysed by phosphate acetyltransferase: FAZ98_00880.
Step 2: Acetyl phosphate <=> Acetate. ATP + Acetate <=> ADP + Acetyl phosphate (R00315, EC 2.7.2.1). Catalysed by acetate kinase: FAZ98_00875, FAZ98_30050.

[Proline degradation, proline => glutamate (module M00970, complete in this genome)]
Step 1: L-Proline <=> (S)-1-Pyrroline-5-carboxylate. L-Proline + Quinone <=> (S)-1-Pyrroline-5-carboxylate + Hydroquinone (R01253, EC 1.5.5.2). Catalysed by RHH-type transcriptional regulator, proline utilization regulon repressor / proline dehydrogenase / delta 1-pyrroline-5-carboxylate dehydrogenase: putA (FAZ98_13900).
Step 2: (S)-1-Pyrroline-5-carboxylate <=> L-Glutamate 5-semialdehyde. L-Glutamate 5-semialdehyde <=> (S)-1-Pyrroline-5-carboxylate + H2O (R03314). Non-enzymatic.
Step 3: L-Glutamate 5-semialdehyde <=> L-Glutamate. L-Glutamate 5-semialdehyde + NADP+ + H2O <=> L-Glutamate + NADPH + H+ (R13148, EC 1.2.1.88). Catalysed by 1-pyrroline-5-carboxylate dehydrogenase: pruA (FAZ98_33775); RHH-type transcriptional regulator, proline utilization regulon repressor / proline dehydrogenase / delta 1-pyrroline-5-carboxylate dehydrogenase: putA.

[UDP-ManNAcA biosynthesis, UDP-GlcNAc => UDP-ManNAcA (module M01014, complete in this genome)]
Step 1: UDP-N-acetyl-alpha-D-glucosamine <=> UDP-N-acetyl-D-mannosamine (R00420, EC 5.1.3.14). Catalysed by UDP-N-acetylglucosamine 2-epimerase (non-hydrolysing): FAZ98_11555, FAZ98_26855.
Step 2: UDP-N-acetyl-D-mannosamine <=> UDP-N-acetyl-D-mannosaminouronate. UDP-N-acetyl-D-mannosamine + 2 NAD+ + H2O <=> UDP-N-acetyl-D-mannosaminouronate + 2 NADH + 2 H+ (R03317, EC 1.1.1.336). Catalysed by UDP-N-acetyl-D-mannosaminuronic acid dehydrogenase: wecC (FAZ98_11550).

[Cobalamin biosynthesis, aerobic, uroporphyrinogen III => precorrin 2 => cobyrinate a,c-diamide (module M00925, partly present)]
Step 1: Uroporphyrinogen III <=> Precorrin 2. 2 S-Adenosyl-L-methionine + Uroporphyrinogen III <=> 2 S-Adenosyl-L-homocysteine + Precorrin 2 (R03194, EC 2.1.1.107). Catalysed by uroporphyrin-III C-methyltransferase: cobA (FAZ98_03370), cobA (FAZ98_29505); uroporphyrinogen III methyltransferase / synthase: hemDX.
Step 2: Precorrin 2 <=> Precorrin 3A. S-Adenosyl-L-methionine + Precorrin 2 <=> S-Adenosyl-L-homocysteine + Precorrin 3A + H+ (R03948, EC 2.1.1.130). Catalysed by precorrin-2/cobalt-factor-2 C20-methyltransferase: FAZ98_21015.
Step 3: Precorrin 3A <=> Precorrin 3B. Precorrin 3A + Oxygen + NADH + H+ <=> Precorrin 3B + NAD+ + H2O (R05217, EC 1.14.13.83). Catalysed by precorrin-3B synthase: cobG (FAZ98_21025).
Step 4: Precorrin 3B <=> Precorrin 4. S-Adenosyl-L-methionine + Precorrin 3B <=> S-Adenosyl-L-homocysteine + Precorrin 4 (R05180, EC 2.1.1.131). Catalysed by cobalt-precorrin 5A hydrolase / cobalt-factor III methyltransferase / precorrin-3B C17-methyltransferase: cobJ (FAZ98_21010).
Step 5: Precorrin 4 <=> Precorrin 5. S-Adenosyl-L-methionine + Precorrin 4 <=> S-Adenosyl-L-homocysteine + Precorrin 5 (R05181, EC 2.1.1.133). Catalysed by precorrin-4/cobalt-precorrin-4 C11-methyltransferase: cobM (FAZ98_21040).
Step 6: Precorrin 5 <=> Precorrin 6X. Precorrin 6X + Acetate + S-Adenosyl-L-homocysteine <=> Precorrin 5 + S-Adenosyl-L-methionine + H2O (R05219, EC 2.1.1.152). Catalysed by precorrin-6A synthase: FAZ98_18570.
Step 7: Precorrin 6X <=> Precorrin 6Y. Precorrin 6Y + NADP+ <=> Precorrin 6X + NADPH + H+ (R05150, EC 1.3.1.54). Catalysed by precorrin-6A/cobalt-precorrin-6A reductase: FAZ98_21035.
Step 8: Precorrin 6Y <=> Precorrin 8X. 2 S-Adenosyl-L-methionine + Precorrin 6Y <=> 2 S-Adenosyl-L-homocysteine + Precorrin 8X + CO2 (R05149, EC 2.1.1.132). Catalysed by precorrin-6B C5,15-methyltransferase / cobalt-precorrin-6B C5,C15-methyltransferase: cbiE (FAZ98_21030).
Step 9: Precorrin 8X <=> Hydrogenobyrinate (R05177, EC 5.4.99.61). Catalysed by precorrin-8X/cobalt-precorrin-8 methylmutase: FAZ98_21020.
Step 10: Hydrogenobyrinate <=> Hydrogenobyrinate a,c diamide. Hydrogenobyrinate + 2 L-Glutamine + 2 ATP + 2 H2O <=> Hydrogenobyrinate a,c diamide + 2 Orthophosphate + 2 L-Glutamate + 2 ADP (R05224, EC 6.3.5.9). Catalysed by cobyrinic acid a,c-diamide synthase: FAZ98_20955.
Step 11: Hydrogenobyrinate a,c diamide <=> Cob(II)yrinate a,c diamide. Hydrogenobyrinate a,c diamide + Cobalt ion + ATP + H2O <=> Cob(II)yrinate a,c diamide + Orthophosphate + ADP + H+ (R05227, EC 6.6.1.2). Catalysed by cobaltochelatase CobN: cobN (FAZ98_20975); cobaltochelatase CobS: FAZ98_32340.

[Cobalamin biosynthesis, anaerobic, uroporphyrinogen III => sirohydrochlorin => cobyrinate a,c-diamide (module M00924, partly present)]
Step 1: Uroporphyrinogen III <=> Precorrin 2. Reaction R03194 (cobA, hemDX), as in step 1 of module M00925.
Step 2: Precorrin 2 <=> Sirohydrochlorin. Reaction R03947. No gene is listed for this step.
Step 3: Sirohydrochlorin <=> Cobalt-sirohydrochlorin. Sirohydrochlorin + Cobalt ion <=> Cobalt-sirohydrochlorin + 2 H+ (R05807, EC 4.99.1.3). Catalysed by sirohydrochlorin cobaltochelatase: FAZ98_03375.
Step 4: Cobalt-sirohydrochlorin <=> Cobalt-factor III. Cobalt-sirohydrochlorin + S-Adenosyl-L-methionine <=> Cobalt-factor III + S-Adenosyl-L-homocysteine (R05808, EC 2.1.1.151). Catalysed by precorrin-2/cobalt-factor-2 C20-methyltransferase: FAZ98_21015.
Step 5: Cobalt-factor III <=> Cobalt-precorrin 4. S-Adenosyl-L-methionine + Cobalt-factor III + Reduced acceptor <=> S-Adenosyl-L-homocysteine + Cobalt-precorrin 4 + Acceptor (R11580, EC 2.1.1.272). Catalysed by cobalt-precorrin 5A hydrolase / cobalt-factor III methyltransferase / precorrin-3B C17-methyltransferase: cobJ.
Step 6: Cobalt-precorrin 4 <=> Cobalt-precorrin 5A. Cobalt-precorrin 4 + S-Adenosyl-L-methionine <=> Cobalt-precorrin 5A + S-Adenosyl-L-homocysteine (R05810, EC 2.1.1.271). Catalysed by precorrin-4/cobalt-precorrin-4 C11-methyltransferase: cobM.
Step 7: Cobalt-precorrin 5A <=> Cobalt-precorrin 5B. Cobalt-precorrin 5A + H2O <=> Cobalt-precorrin 5B + Acetaldehyde (R07772, EC 3.7.1.12). Catalysed by cobalt-precorrin 5A hydrolase: FAZ98_20965; cobalt-precorrin 5A hydrolase / cobalt-factor III methyltransferase / precorrin-3B C17-methyltransferase: cobJ.
Step 8: Cobalt-precorrin 5B <=> Cobalt-precorrin 6. Reaction R07773. No gene is listed for this step.
Step 9: Cobalt-precorrin 6 <=> Cobalt-dihydro-precorrin 6. Cobalt-precorrin 6 + NADH + H+ <=> Cobalt-dihydro-precorrin 6 + NAD+ (R05812, EC 1.3.1.106). Catalysed by precorrin-6A/cobalt-precorrin-6A reductase: FAZ98_21035.
Step 10: Cobalt-dihydro-precorrin 6 <=> Cobalt-precorrin 7. Cobalt-dihydro-precorrin 6 + S-Adenosyl-L-methionine <=> Cobalt-precorrin 7 + S-Adenosyl-L-homocysteine + CO2 (R07774, EC 2.1.1.196). Catalysed by precorrin-6B C5,15-methyltransferase / cobalt-precorrin-6B C5,C15-methyltransferase: cbiE.
Step 11: Cobalt-precorrin 7 <=> Cobalt-precorrin 8. Cobalt-precorrin 7 + S-Adenosyl-L-methionine <=> Cobalt-precorrin 8 + S-Adenosyl-L-homocysteine (R07775, EC 2.1.1.289). Catalysed by precorrin-6B C5,15-methyltransferase / cobalt-precorrin-6B C5,C15-methyltransferase: cbiE.
Step 12: Cobalt-precorrin 8 <=> Cobyrinate (R05814, EC 5.4.99.60). Catalysed by precorrin-8X/cobalt-precorrin-8 methylmutase: FAZ98_21020.
Step 13: Cobyrinate <=> Cob(II)yrinate a,c diamide. Cobyrinate + 2 L-Glutamine + 2 ATP + 2 H2O <=> Cob(II)yrinate a,c diamide + 2 L-Glutamate + 2 ADP + 2 Orthophosphate (R05815, EC 6.3.5.11). Catalysed by cobyrinic acid a,c-diamide synthase: FAZ98_20955.

[KDO2-lipid A biosynthesis, Raetz pathway, LpxL-LpxM type (module M00060, partly present)]
Step 1: UDP-N-acetyl-alpha-D-glucosamine <=> UDP-3-O-(3-hydroxytetradecanoyl)-N-acetylglucosamine. (3R)-3-Hydroxytetradecanoyl-[acyl-carrier protein] + UDP-N-acetyl-alpha-D-glucosamine <=> Acyl-carrier protein + UDP-3-O-(3-hydroxytetradecanoyl)-N-acetylglucosamine (R04567, EC 2.3.1.129). Catalysed by UDP-N-acetylglucosamine acyltransferase: lpxA (FAZ98_06235).
Step 2: UDP-3-O-(3-hydroxytetradecanoyl)-N-acetylglucosamine <=> UDP-3-O-(3-hydroxytetradecanoyl)-D-glucosamine. UDP-3-O-(3-hydroxytetradecanoyl)-N-acetylglucosamine + H2O <=> UDP-3-O-(3-hydroxytetradecanoyl)-D-glucosamine + Acetate (R04587, EC 3.5.1.108). Catalysed by UDP-3-O-[3-hydroxymyristoyl] N-acetylglucosamine deacetylase: FAZ98_12085.
Step 3: UDP-3-O-(3-hydroxytetradecanoyl)-D-glucosamine <=> UDP-2,3-bis(3-hydroxytetradecanoyl)glucosamine. UDP-3-O-(3-hydroxytetradecanoyl)-D-glucosamine + (3R)-3-Hydroxytetradecanoyl-[acyl-carrier protein] <=> UDP-2,3-bis(3-hydroxytetradecanoyl)glucosamine + Acyl-carrier protein (R04550, EC 2.3.1.191). Catalysed by UDP-3-O-[3-hydroxymyristoyl] glucosamine N-acyltransferase: lpxD (FAZ98_06225).
Step 4: UDP-2,3-bis(3-hydroxytetradecanoyl)glucosamine <=> Lipid X. UDP-2,3-bis(3-hydroxytetradecanoyl)glucosamine + H2O <=> UMP + Lipid X (R04549, EC 3.6.1.54). Catalysed by UDP-2,3-diacylglucosamine hydrolase: FAZ98_05865.
Step 5: UDP-2,3-bis(3-hydroxytetradecanoyl)glucosamine + Lipid X <=> Lipid A disaccharide. UDP-2,3-bis(3-hydroxytetradecanoyl)glucosamine + Lipid X <=> UDP + Lipid A disaccharide (R04606, EC 2.4.1.182). Catalysed by lipid-A-disaccharide synthase: lpxB (FAZ98_06240).
Step 6: Lipid A disaccharide <=> 2,3,2'3'-Tetrakis(3-hydroxytetradecanoyl)-D-glucosaminyl-1,6-beta-D-glucosamine 1,4'-bisphosphate. ATP + Lipid A disaccharide <=> ADP + 2,3,2'3'-Tetrakis(3-hydroxytetradecanoyl)-D-glucosaminyl-1,6-beta-D-glucosamine 1,4'-bisphosphate (R04657, EC 2.7.1.130). Catalysed by tetraacyldisaccharide 4'-kinase: FAZ98_10830.
Step 7: 2,3,2'3'-Tetrakis(3-hydroxytetradecanoyl)-D-glucosaminyl-1,6-beta-D-glucosamine 1,4'-bisphosphate <=> 3-Deoxy-D-manno-octulosonyl-lipid IV(A). 2,3,2'3'-Tetrakis(3-hydroxytetradecanoyl)-D-glucosaminyl-1,6-beta-D-glucosamine 1,4'-bisphosphate + CMP-3-deoxy-D-manno-octulosonate <=> 3-Deoxy-D-manno-octulosonyl-lipid IV(A) + CMP (R04658, EC 2.4.99.12). Catalysed by 3-deoxy-D-manno-octulosonic-acid transferase: FAZ98_03225.
Step 8: 3-Deoxy-D-manno-octulosonyl-lipid IV(A) <=> KDO2-lipid IVA. 3-Deoxy-D-manno-octulosonyl-lipid IV(A) + CMP-3-deoxy-D-manno-octulosonate <=> KDO2-lipid IVA + CMP (R05074, EC 2.4.99.13). Catalysed by 3-deoxy-D-manno-octulosonic-acid transferase: FAZ98_03225.
Step 9: KDO2-lipid IVA <=> Lauroyl-KDO2-lipid IV(A). Dodecanoyl-[acyl-carrier protein] + KDO2-lipid IVA <=> Lauroyl-KDO2-lipid IV(A) + Acyl-carrier protein (R05146, EC 2.3.1.241). Catalysed by Kdo2-lipid IVA lauroyltransferase/acyltransferase: FAZ98_00325.
Step 10: Lauroyl-KDO2-lipid IV(A) <=> KDO2-lipid A. Reaction R05075. No gene is listed for this step.

[Dicarboxylate-hydroxybutyrate cycle (module M00374, partly present)]
Step 1: Acetyl-CoA <=> Pyruvate. Reaction R01196. No gene is listed for this step.
Step 2: Pyruvate <=> Phosphoenolpyruvate. ATP + Pyruvate + H2O <=> AMP + Phosphoenolpyruvate + Orthophosphate (R00199, EC 2.7.9.2). Catalysed by pyruvate, water dikinase: ppsA (FAZ98_06260).
Step 3: Phosphoenolpyruvate <=> Oxaloacetate. Orthophosphate + Oxaloacetate <=> H2O + Phosphoenolpyruvate + CO2 (R00345, EC 4.1.1.31). Catalysed by phosphoenolpyruvate carboxylase: FAZ98_03610.
Step 4: Oxaloacetate <=> (S)-Malate. Reaction R00342 (FAZ98_18175), as in step 10 of module M00009.
Step 5: (S)-Malate <=> Fumarate. Reaction R01082 (FAZ98_08805, FAZ98_24905, FAZ98_25260, FAZ98_24910, fumC), as in step 9 of module M00009.
Step 6: Fumarate <=> Succinate. Reaction R02164 (FAZ98_18155, FAZ98_18150, sdhC, sdhD, FAZ98_25270, FAZ98_25245, FAZ98_25250), as in step 8 of module M00009.
Step 7: Succinate <=> Succinyl-CoA. Reaction R00405 (sucD, sucC), as in step 7 of module M00009.
Step 8: Succinyl-CoA <=> Succinate semialdehyde. Reaction R09280. No gene is listed for this step.
Step 9: Succinate semialdehyde <=> 4-Hydroxybutanoic acid. Reaction R09281. No gene is listed for this step.
Step 10: 4-Hydroxybutanoic acid <=> 4-Hydroxybutyryl-CoA. Reaction R09279. No gene is listed for this step.
Step 11: 4-Hydroxybutyryl-CoA <=> Crotonoyl-CoA. Reaction R10782. No gene is listed for this step.
Step 12: Crotonoyl-CoA <=> (S)-3-Hydroxybutanoyl-CoA. Reaction R03026 (FAZ98_12220), as in step 26 of module M00087.
Step 13: (S)-3-Hydroxybutanoyl-CoA <=> Acetoacetyl-CoA. Reaction R01975 (FAZ98_07000, FAZ98_11660, FAZ98_20070), as in step 27 of module M00087.
Step 14: Acetoacetyl-CoA <=> Acetyl-CoA. Reaction R00238 (FAZ98_06990, FAZ98_07260, FAZ98_07285, FAZ98_10190, FAZ98_14495, FAZ98_24380, FAZ98_11655), as in step 28 of module M00087.

[Methionine biosynthesis, aspartate => homoserine => methionine (module M00017, partly present)]
Step 1: L-Aspartate <=> 4-Phospho-L-aspartate. Reaction R00480 (FAZ98_05905), as in step 1 of module M00016.
Step 2: 4-Phospho-L-aspartate <=> L-Aspartate 4-semialdehyde. Reaction R02291 (asd), as in step 2 of module M00016.
Step 3: L-Aspartate 4-semialdehyde <=> L-Homoserine. Reaction R01773 (FAZ98_07525), as in step 3 of module M00018. Alternatively: Reaction R01775 (FAZ98_07525), as in step 3 of module M00018.
Step 4: L-Homoserine <=> O-Succinyl-L-homoserine. Succinyl-CoA + L-Homoserine <=> CoA + O-Succinyl-L-homoserine (R01777, EC 2.3.1.46). Catalysed by homoserine O-acetyltransferase/O-succinyltransferase: FAZ98_00245.
Step 5: O-Succinyl-L-homoserine <=> L-Cystathionine. Reaction R03260. No gene is listed for this step.
Step 6: From the product of step 3: L-Homoserine <=> O-Phospho-L-homoserine. Reaction R01771 (FAZ98_17880), as in step 4 of module M00018.
Step 7: O-Phospho-L-homoserine <=> L-Cystathionine. Reaction R13363. No gene is listed for this step.
Step 8: L-Cystathionine <=> L-Homocysteine. L-Cystathionine + H2O <=> L-Homocysteine + Ammonia + Pyruvate (R01286, EC 4.4.1.13). Catalysed by cysteine-S-conjugate beta-lyase: FAZ98_07250.
Step 9: L-Homocysteine <=> L-Methionine. 5-Methyltetrahydrofolate + L-Homocysteine <=> Tetrahydrofolate + L-Methionine (R00946, EC 2.1.1.13). Catalysed by 5-methyltetrahydrofolate--homocysteine methyltransferase: metH (FAZ98_00940), FAZ98_00945. Alternatively: 5-Methyltetrahydropteroyltri-L-glutamate + L-Homocysteine <=> Tetrahydropteroyltri-L-glutamate + L-Methionine (R04405, EC 2.1.1.14). Catalysed by 5-methyltetrahydropteroyltriglutamate--homocysteine methyltransferase: metE (FAZ98_21225), FAZ98_21235, FAZ98_22565.

[Photorespiration (module M00532, partly present)]
Step 1: D-Ribulose 1,5-bisphosphate <=> 2-Phosphoglycolate + 3-Phospho-D-glycerate. Reaction R03140. No gene is listed for this step.
Step 2: 2-Phosphoglycolate <=> Glycolate. 2-Phosphoglycolate + H2O <=> Glycolate + Orthophosphate (R01334, EC 3.1.3.18). Catalysed by phosphoglycolate phosphatase: FAZ98_09390, FAZ98_12265.
Step 3: Glycolate + Oxygen <=> Glyoxylate + Hydrogen peroxide (R00475, EC 1.1.3.15). Catalysed by glycolate dehydrogenase FAD-linked subunit: FAZ98_02225; glycolate dehydrogenase FAD-binding subunit: glcE (FAZ98_02220); glycolate dehydrogenase iron-sulfur subunit: glcF (FAZ98_02215).
Step 4: Hydrogen peroxide => Oxygen. 2 Hydrogen peroxide <=> Oxygen + 2 H2O (R00009, EC 1.11.1.6). Catalysed by catalase: FAZ98_02185, FAZ98_14790, FAZ98_16830, FAZ98_21750, katE (FAZ98_24075), FAZ98_25180.
Step 5: From the product of step 3: Glyoxylate + L-Glutamate <=> 2-Oxoglutarate + Glycine. Glycine + 2-Oxoglutarate <=> Glyoxylate + L-Glutamate (R00372, EC 2.6.1.44, 2.6.1.-). Catalysed by alanine-glyoxylate transaminase / serine-glyoxylate transaminase / serine-pyruvate transaminase: FAZ98_17115; 2-aminoadipate transaminase: FAZ98_03895.
- Alternative to step 5: Glyoxylate <=> Glycine. L-Alanine + Glyoxylate <=> Pyruvate + Glycine (R00369, EC 2.6.1.44, 2.6.1.-). Catalysed by alanine-glyoxylate transaminase / serine-glyoxylate transaminase / serine-pyruvate transaminase: FAZ98_17115; 2-aminoadipate transaminase: FAZ98_03895.
Step 6: Glycine <=> L-Serine. 5,10-Methylenetetrahydrofolate + Glycine + H2O <=> Tetrahydrofolate + L-Serine (R00945, EC 2.1.2.1). Catalysed by glycine hydroxymethyltransferase: FAZ98_10940.
Step 7: L-Serine + Glyoxylate <=> Hydroxypyruvate + Glycine (R00588, EC 2.6.1.45). Catalysed by alanine-glyoxylate transaminase / serine-glyoxylate transaminase / serine-pyruvate transaminase: FAZ98_17115.
Step 8: Hydroxypyruvate <=> D-Glycerate. D-Glycerate + NAD+ <=> Hydroxypyruvate + NADH + H+ (R01388, EC 1.1.1.29, 1.1.1.81). Catalysed by glycerate dehydrogenase: FAZ98_14370; glyoxylate/hydroxypyruvate/2-ketogluconate reductase: FAZ98_06630, FAZ98_09435; glyoxylate/hydroxypyruvate reductase: FAZ98_00855, FAZ98_22965. Alternatively: D-Glycerate + NADP+ <=> Hydroxypyruvate + NADPH + H+ (R01392, EC 1.1.1.79, 1.1.1.81). Catalysed by glyoxylate/hydroxypyruvate/2-ketogluconate reductase: FAZ98_06630, FAZ98_09435; glyoxylate/hydroxypyruvate reductase: FAZ98_00855, FAZ98_22965.
Step 9: D-Glycerate <=> 3-Phospho-D-glycerate. Reaction R01514. No gene is listed for this step.
Step 10: From the product of step 7: Glycine <=> Ammonia. Reaction R01221 (gcvP, lpdA, FAZ98_24440, gcvT, gcvH), as in step 4 of module M00621.

[Pimeloyl-ACP biosynthesis, BioC-BioH pathway, malonyl-ACP => pimeloyl-ACP (module M00572, partly present)]
Step 1: Malonyl-[acyl-carrier protein] <=> Malonyl-[acp] methyl ester. S-Adenosyl-L-methionine + Malonyl-[acyl-carrier protein] <=> S-Adenosyl-L-homocysteine + Malonyl-[acp] methyl ester (R09543, EC 2.1.1.197). Catalysed by malonyl-CoA O-methyltransferase: FAZ98_01225.
Step 2: Malonyl-[acp] methyl ester <=> 3-Ketoglutaryl-[acp] methyl ester. Malonyl-[acp] methyl ester + Malonyl-[acyl-carrier protein] <=> 3-Ketoglutaryl-[acp] methyl ester + CO2 + Acyl-carrier protein (R10115, EC 2.3.1.179, 2.3.1.41). Catalysed by 3-oxoacyl-[acyl-carrier-protein] synthase I: FAZ98_22470, FAZ98_22490; 3-oxoacyl-[acyl-carrier-protein] synthase II: fabF, FAZ98_22475.
Step 3: 3-Ketoglutaryl-[acp] methyl ester <=> 3-Hydroxyglutaryl-[acp] methyl ester. 3-Ketoglutaryl-[acp] methyl ester + NADPH + H+ <=> 3-Hydroxyglutaryl-[acp] methyl ester + NADP+ (R10116, EC 1.1.1.100). Catalysed by 3-oxoacyl-[acyl-carrier protein] reductase: FAZ98_03635, FAZ98_04170, FAZ98_04240, FAZ98_08745, FAZ98_09155, fabG, FAZ98_15325, FAZ98_17440, FAZ98_25095, FAZ98_25815, FAZ98_26330, FAZ98_27625.
Step 4: 3-Hydroxyglutaryl-[acp] methyl ester <=> Enoylglutaryl-[acp] methyl ester. 3-Hydroxyglutaryl-[acp] methyl ester <=> Enoylglutaryl-[acp] methyl ester + H2O (R10117, EC 4.2.1.59). Catalysed by 3-hydroxyacyl-[acyl-carrier-protein] dehydratase: fabZ.
Step 5: Enoylglutaryl-[acp] methyl ester <=> Glutaryl-[acp] methyl ester. Enoylglutaryl-[acp] methyl ester + NADPH + H+ <=> Glutaryl-[acp] methyl ester + NADP+ (R10118, EC 1.3.1.10). Catalysed by enoyl-[acyl-carrier protein] reductase I: fabI.
Step 6: Glutaryl-[acp] methyl ester <=> 3-Ketopimeloyl-[acp] methyl ester. Glutaryl-[acp] methyl ester + Malonyl-[acyl-carrier protein] <=> 3-Ketopimeloyl-[acp] methyl ester + CO2 + Acyl-carrier protein (R10119, EC 2.3.1.179, 2.3.1.41). Catalysed by 3-oxoacyl-[acyl-carrier-protein] synthase I: FAZ98_22470, FAZ98_22490; 3-oxoacyl-[acyl-carrier-protein] synthase II: fabF, FAZ98_22475.
Step 7: 3-Ketopimeloyl-[acp] methyl ester <=> 3-Hydroxypimeloyl-[acp] methyl ester. 3-Ketopimeloyl-[acp] methyl ester + NADPH + H+ <=> 3-Hydroxypimeloyl-[acp] methyl ester + NADP+ (R10120, EC 1.1.1.100). Catalysed by 3-oxoacyl-[acyl-carrier protein] reductase: FAZ98_03635, FAZ98_04170, FAZ98_04240, FAZ98_08745, FAZ98_09155, fabG, FAZ98_15325, FAZ98_17440, FAZ98_25095, FAZ98_25815, FAZ98_26330, FAZ98_27625.
Step 8: 3-Hydroxypimeloyl-[acp] methyl ester <=> Enoylpimeloyl-[acp] methyl ester. 3-Hydroxypimeloyl-[acp] methyl ester <=> Enoylpimeloyl-[acp] methyl ester + H2O (R10121, EC 4.2.1.59). Catalysed by 3-hydroxyacyl-[acyl-carrier-protein] dehydratase: fabZ.
Step 9: Enoylpimeloyl-[acp] methyl ester <=> Pimeloyl-[acyl-carrier protein] methyl ester. Enoylpimeloyl-[acp] methyl ester + NADPH + H+ <=> Pimeloyl-[acyl-carrier protein] methyl ester + NADP+ (R10122, EC 1.3.1.10). Catalysed by enoyl-[acyl-carrier protein] reductase I: fabI.
Step 10: Pimeloyl-[acyl-carrier protein] methyl ester <=> Pimeloyl-[acyl-carrier protein]. Reaction R09725. No gene is listed for this step.

[C5 isoprenoid biosynthesis, non-mevalonate pathway (module M00096, partly present)]
Step 1: D-Glyceraldehyde 3-phosphate + Pyruvate <=> 1-Deoxy-D-xylulose 5-phosphate. Pyruvate + D-Glyceraldehyde 3-phosphate <=> 1-Deoxy-D-xylulose 5-phosphate + CO2 (R05636, EC 2.2.1.7). Catalysed by 1-deoxy-D-xylulose-5-phosphate synthase: FAZ98_17810.
Step 2: 1-Deoxy-D-xylulose 5-phosphate <=> 2-C-Methyl-D-erythritol 4-phosphate. 2-C-Methyl-D-erythritol 4-phosphate + NADP+ <=> 1-Deoxy-D-xylulose 5-phosphate + NADPH + H+ (R05688, EC 1.1.1.267). Catalysed by 1-deoxy-D-xylulose-5-phosphate reductoisomerase: FAZ98_06205.
Step 3: 2-C-Methyl-D-erythritol 4-phosphate <=> 4-(Cytidine 5'-diphospho)-2-C-methyl-D-erythritol. 2-C-Methyl-D-erythritol 4-phosphate + CTP <=> 4-(Cytidine 5'-diphospho)-2-C-methyl-D-erythritol + Diphosphate (R05633, EC 2.7.7.60). Catalysed by 2-C-methyl-D-erythritol 4-phosphate cytidylyltransferase: FAZ98_07175.
Step 4: 4-(Cytidine 5'-diphospho)-2-C-methyl-D-erythritol <=> 2-Phospho-4-(cytidine 5'-diphospho)-2-C-methyl-D-erythritol. 4-(Cytidine 5'-diphospho)-2-C-methyl-D-erythritol + ATP <=> 2-Phospho-4-(cytidine 5'-diphospho)-2-C-methyl-D-erythritol + ADP (R05634, EC 2.7.1.148). Catalysed by 4-diphosphocytidyl-2-C-methyl-D-erythritol kinase: ispE (FAZ98_01420).
Step 5: 2-Phospho-4-(cytidine 5'-diphospho)-2-C-methyl-D-erythritol <=> 2-C-Methyl-D-erythritol 2,4-cyclodiphosphate. 2-Phospho-4-(cytidine 5'-diphospho)-2-C-methyl-D-erythritol <=> 2-C-Methyl-D-erythritol 2,4-cyclodiphosphate + CMP (R05637, EC 4.6.1.12). Catalysed by 2-C-methyl-D-erythritol 2,4-cyclodiphosphate synthase: FAZ98_07170.
Step 6: 2-C-Methyl-D-erythritol 2,4-cyclodiphosphate <=> 1-Hydroxy-2-methyl-2-butenyl 4-diphosphate. 2-C-Methyl-D-erythritol 2,4-cyclodiphosphate + 2 Reduced ferredoxin <=> 1-Hydroxy-2-methyl-2-butenyl 4-diphosphate + H2O + 2 Oxidized ferredoxin (R08689, EC 1.17.7.1). Catalysed by (E)-4-hydroxy-3-methylbut-2-enyl-diphosphate synthase: ispG (FAZ98_05730). Alternatively: 1-Hydroxy-2-methyl-2-butenyl 4-diphosphate + H2O + Oxidized flavodoxin <=> 2-C-Methyl-D-erythritol 2,4-cyclodiphosphate + Reduced flavodoxin (R10859, EC 1.17.7.3). Catalysed by (E)-4-hydroxy-3-methylbut-2-enyl-diphosphate synthase: ispG.
Step 7: 1-Hydroxy-2-methyl-2-butenyl 4-diphosphate <=> Isopentenyl diphosphate. 1-Hydroxy-2-methyl-2-butenyl 4-diphosphate + 2 Reduced ferredoxin + 2 H+ <=> Isopentenyl diphosphate + 2 Oxidized ferredoxin + H2O (R05884, EC 1.17.7.4). Catalysed by 4-hydroxy-3-methylbut-2-en-1-yl diphosphate reductase: ispH (FAZ98_10585), ispH (FAZ98_19040).
Step 8: Isopentenyl diphosphate <=> Dimethylallyl diphosphate. Reaction R01123. No gene is listed for this step.

[Heme biosynthesis, bacteria, glutamyl-tRNA => coproporphyrin III => heme (module M00926, partly present)]
Step 1: L-Glutamyl-tRNA(Glu) <=> (S)-4-Amino-5-oxopentanoate. Reaction R04109 (FAZ98_12365), as in step 2 of module M00121.
Step 2: (S)-4-Amino-5-oxopentanoate <=> 5-Aminolevulinate. Reaction R02272 (hemL, FAZ98_29835), as in step 3 of module M00121.
Step 3: 5-Aminolevulinate <=> Porphobilinogen. Reaction R00036 (hemB), as in step 4 of module M00121.
Step 4: Porphobilinogen <=> Hydroxymethylbilane. Reaction R00084 (hemC), as in step 5 of module M00121.
Step 5: Hydroxymethylbilane <=> Uroporphyrinogen III. Reaction R03165 (hemDX), as in step 6 of module M00121.
Step 6: Uroporphyrinogen III <=> Coproporphyrinogen III. Reaction R03197 (FAZ98_13910), as in step 7 of module M00121.
Step 7: Coproporphyrinogen III <=> Coproporphyrin III. Coproporphyrinogen III + 3 Oxygen <=> Coproporphyrin III + 3 Hydrogen peroxide (R04178, EC 1.3.3.15). Catalysed by protoporphyrinogen/coproporphyrinogen III oxidase: FAZ98_30640.
Step 8: Coproporphyrin III <=> Fe-coproporphyrin III. Fe-coproporphyrin III + 2 H+ <=> Coproporphyrin III + Fe2+ (R11329, EC 4.99.1.9). Catalysed by protoporphyrin/coproporphyrin ferrochelatase: FAZ98_02390.
Step 9: Fe-coproporphyrin III <=> Heme. Reaction R11522. No gene is listed for this step.

[De novo pyrimidine biosynthesis, glutamine (+ PRPP) => UMP (module M00051, partly present)]
Step 1: L-Glutamine <=> Carbamoyl phosphate. 2 ATP + L-Glutamine + HCO3- + H2O <=> 2 ADP + Orthophosphate + L-Glutamate + Carbamoyl phosphate (R00575, EC 6.3.5.5). Catalysed by carbamoyl-phosphate synthase large subunit: carB (FAZ98_09060); carbamoyl-phosphate synthase small subunit: carA (FAZ98_09065).
Step 2: Carbamoyl phosphate <=> N-Carbamoyl-L-aspartate. Carbamoyl phosphate + L-Aspartate <=> Orthophosphate + N-Carbamoyl-L-aspartate (R01397, EC 2.1.3.2). Catalysed by aspartate carbamoyltransferase catalytic subunit: FAZ98_03000, FAZ98_20245.
Step 3: N-Carbamoyl-L-aspartate <=> (S)-Dihydroorotate. (S)-Dihydroorotate + H2O <=> N-Carbamoyl-L-aspartate (R01993, EC 3.5.2.3). Catalysed by dihydroorotase: pyrC (FAZ98_01950), FAZ98_03005.
Step 4: (S)-Dihydroorotate <=> Orotate. (S)-Dihydroorotate + Quinone <=> Orotate + Hydroquinone (R01868, EC 1.3.5.2). Catalysed by dihydroorotate dehydrogenase: FAZ98_07900. Alternatively: (S)-Dihydroorotate + NAD+ <=> Orotate + H+ + NADH (R01869, EC 1.3.1.14). Catalysed by dihydroorotate dehydrogenase electron transfer subunit: FAZ98_23235; dihydroorotate dehydrogenase (NAD+) catalytic subunit: FAZ98_23230.
Step 5: Orotate + 5-Phospho-alpha-D-ribose 1-diphosphate <=> Orotidine 5'-phosphate. Orotidine 5'-phosphate + Diphosphate <=> Orotate + 5-Phospho-alpha-D-ribose 1-diphosphate (R01870, EC 2.4.2.10). Catalysed by orotate phosphoribosyltransferase: FAZ98_13165.
Step 6: Orotidine 5'-phosphate <=> UMP. Orotidine 5'-phosphate <=> UMP + CO2 (R00965, EC 4.1.1.23). Catalysed by orotidine-5'-phosphate decarboxylase: pyrF (FAZ98_01740).

[Phenylacetate degradation, phenylaxetate => acetyl-CoA/succinyl-CoA (module M00878, partly present)]
Step 1: Phenylacetic acid <=> Phenylacetyl-CoA. ATP + Phenylacetic acid + CoA <=> AMP + Diphosphate + Phenylacetyl-CoA (R02539, EC 6.2.1.30). Catalysed by phenylacetate-CoA ligase: paaF (FAZ98_12245).
Step 2: Phenylacetyl-CoA <=> 2-(1,2-Epoxy-1,2-dihydrophenyl)acetyl-CoA. Phenylacetyl-CoA + Oxygen + NADPH + H+ <=> 2-(1,2-Epoxy-1,2-dihydrophenyl)acetyl-CoA + H2O + NADP+ (R09838, EC 1.14.13.149). Catalysed by ring-1,2-phenylacetyl-CoA epoxidase subunit PaaA: paaA (FAZ98_13090); ring-1,2-phenylacetyl-CoA epoxidase subunit PaaB: FAZ98_13095; ring-1,2-phenylacetyl-CoA epoxidase subunit PaaC: paaC (FAZ98_13100); ring-1,2-phenylacetyl-CoA epoxidase subunit PaaD: paaJ (FAZ98_13105); ring-1,2-phenylacetyl-CoA epoxidase subunit PaaE: paaK (FAZ98_13110).
